. (ModelSEED/MicrobiomeNotebooks): Glycine, serine and threonine metabolism
Organism: Slackia heliotrinireducens DSM 20476
18 reactions and 18 genes.
The model file names no subsystems; reactions are grouped by the subsystem or pathway that their identifiers have in BiGG, VMH, KEGG or MetaCyc, so a group may be only a fragment of its pathway.

reaction | equation | compartment | EC | gene rule | PMID
ATP:L-aspartate 4-phosphotransferase | ATP + L-Aspartate ⇌ ADP + 4-Phospho-L-aspartate | cytosol | 2.7.2.4 | LHPBBO_03855 | -
L-Aspartate-4-semialdehyde:NADP+ oxidoreductase (phosphorylating) | NADPH + H+ + 4-Phospho-L-aspartate → NADP + Phosphate + L-Aspartate4-semialdehyde | cytosol | 1.2.1.11 | LHPBBO_03860 | -
L-Homoserine:NAD+ oxidoreductase | NAD + L-Homoserine ⇌ NADH + H+ + L-Aspartate4-semialdehyde | cytosol | 1.1.1.3 | LHPBBO_12935 | -
L-Homoserine:NADP+ oxidoreductase | NADP + L-Homoserine ⇌ NADPH + H+ + L-Aspartate4-semialdehyde | cytosol | 1.1.1.3 | LHPBBO_12935 | -
ATP:(R)-glycerate 3-phosphotransferase | ATP + Glycerate → ADP + H+ + 3-Phosphoglycerate | cytosol | 2.7.1.31 | LHPBBO_13915 | -
3-Phospho-D-glycerate:NAD+ 2-oxidoreductase | NAD + 3-Phosphoglycerate ⇌ NADH + H+ + 3-Phosphonooxypyruvate | cytosol | 1.1.1.95 | LHPBBO_05125 or LHPBBO_11995 | -
3-Phosphoserine:2-oxoglutarate aminotransferase | 2-Oxoglutarate + phosphoserine ⇌ L-Glutamate + 3-Phosphonooxypyruvate | cytosol | 2.6.1.52 | LHPBBO_11990 | -
ATP:L-homoserine O-phosphotransferase | ATP + L-Homoserine → ADP + H+ + O-Phospho-L-homoserine | cytosol | 2.7.1.39 | LHPBBO_03845 or LHPBBO_13880 | -
O-phospho-L-homoserine phosphate-lyase (adding water;L-threonine-forming) | H2O + O-Phospho-L-homoserine → Phosphate + L-Threonine | cytosol | 4.2.3.1, 4.2.99.2 | LHPBBO_03850 | -
L-threonine acetaldehyde-lyase (glycine-forming) | L-Threonine ⇌ Glycine + Acetaldehyde | cytosol | 4.1.2.5 | LHPBBO_07805 | -
5,10-Methylenetetrahydrofolate:glycine hydroxymethyltransferase | H2O + Glycine + 5-10-Methylenetetrahydrofolate ⇌ L-Serine + Tetrahydrofolate | cytosol | 2.1.2.1 | LHPBBO_01140 | -
L-serine ammonia-lyase | L-Serine → NH3 + Pyruvate | cytosol | 4.2.1.13, 4.3.1.17, 4.3.1.19 | LHPBBO_03725 and LHPBBO_03725 | -
L-serine hydro-lyase [adding 1-C-(indol-3-yl)glycerol 3-phosphate; L-tryptophan and glyceraldehyde-3-phosphate-forming] | L-Serine + Indoleglycerol phosphate → H2O + L-Tryptophan + Glyceraldehyde3-phosphate | cytosol | 4.2.1.20 | - | -
S-aminomethyldihydrolipoylprotein:(6S)-tetrahydrofolate aminomethyltransferase (ammonia-forming) | Tetrahydrofolate + S-Aminomethyldihydrolipoylprotein → NH3 + 5-10-Methylenetetrahydrofolate + Dihydrolipolprotein | cytosol | 2.1.2.10 | LHPBBO_13630 | -
dihydrolipoylprotein:NAD+ oxidoreductase | NAD + Dihydrolipolprotein ⇌ NADH + H+ + Lipoylprotein | cytosol | 1.8.1.4 | LHPBBO_04950 | -
L-Allothreonine acetaldehyde-lyase | L-Allothreonine ⇌ Glycine + Acetaldehyde | cytosol | 4.1.2.48, 4.1.2.49, 4.1.2.5 | LHPBBO_07805 | -
O-phospho-L-serine phosphohydrolase | H2O + phosphoserine → Phosphate + L-Serine | cytosol | 3.1.3.3 | LHPBBO_05440 or LHPBBO_13880 | -
choline dehydrogenase | NAD + Choline ⇌ NADH + H+ + Betaine aldehyde | cytosol | 1.1.1.1 | LHPBBO_11355 or LHPBBO_11800 | -

Genes: LHPBBO_03725, LHPBBO_04950, LHPBBO_03855, LHPBBO_13915, LHPBBO_01140, LHPBBO_12935, LHPBBO_03860, LHPBBO_03845, LHPBBO_13880, LHPBBO_05440, LHPBBO_03850, LHPBBO_05125, LHPBBO_11995, LHPBBO_13630, LHPBBO_07805, LHPBBO_11355, LHPBBO_11800, LHPBBO_11990